ADP-L-glycero-beta-D-manno-heptose biosynthesis in an organism or community that the file does not name
Subsystem of GCA_013393365.1 (dienerlab/2026_strain_course), a genome-scale metabolic model of an organism or community that the file does not name. It holds 5 reactions and 3 genes.

- Sedoheptulose7-phosphate ⇌ D-Glycero-D-manno-heptose7-phosphate in the cytosol. D-glycero-beta-D-manno-heptose-7-phosphate aldose-ketose-isomerase (EC 5.3.1.28), encoded by AP022321_1_1059.
- ATP + D-Glycero-D-manno-heptose7-phosphate → H+ + ADP + D-Glycero-D-manno-heptose1-7-bisphosphate in the cytosol. ATP:D-glycero-beta-D-manno-heptose 7-phosphate 1-phosphotransferase (EC 2.7.1.167), encoded by AP022321_1_1058.
- H2O + D-Glycero-D-manno-heptose1-7-bisphosphate → Phosphate + D-Glycero-D-manno-heptose1-phosphate in the cytosol. D-glycero-beta-D-manno-heptose 1,7-bisphosphate 7-phosphohydrolase (EC 3.1.3.82), no gene assigned.
- ATP + D-Glycero-D-manno-heptose1-phosphate ⇌ PPi + ADP-D-glycero-D-manno-heptose in the cytosol. ATP:D-glycero-beta-D-manno-heptose 1-phosphate adenylyltransferase (EC 2.7.7.70), encoded by AP022321_1_1058.
- ADP-D-glycero-D-manno-heptose ⇌ ADP-L-glycero-D-manno-heptose in the cytosol. ADP-D-glycero-D-manno-heptose 6-epimerase (EC 5.1.3.20), encoded by AP022321_1_1057.